One subsystem of 28132.5 (emmamglass/Bacterial_Pathogens_GENRE_Database), a genome-scale metabolic model of Prevotella melaninogenica: 3 reactions and 2 genes.
The model file names no subsystems; reactions are grouped by the subsystem or pathway that their identifiers have in BiGG, VMH, KEGG or MetaCyc, so a group may be only a fragment of its pathway.
Identifiers like pmz:HMPREF0659_A5436 are KEGG genes, often of other species, which seem to stand in for this genome's matching genes.

reaction | equation | compartment | EC | gene rule | PMID
Biotin:CoA ligase (AMP-forming) | BIOT + ATP → Biotinyl-5-AMP + PPi | cytosol | 6.2.1.11, 6.3.4.10, 6.3.4.11 | pmz:HMPREF0659_A5436 | -
Biotinyl-5'-AMP:apo-[carboxylase] ligase (AMP-forming) | Apo-[carboxylase] + Biotinyl-5-AMP ⇌ Holo-[carboxylase] + AMP + 2 H+ | cytosol | 6.3.4.10, 6.3.4.11, 6.3.4.15 | pmz:HMPREF0659_A5436 | -
6-Carboxyhexanoyl-Coa:L-Alanine C-Carboxyhexanoyltransferase (Decarboxylating) | Pimeloyl-CoA + L-Alanine + H+ ⇌ 8-Amino-7-oxononanoate + CoA + CO2 | cytosol | 2.3.1.47 | pmz:HMPREF0659_A5597 | -

Genes: pmz:HMPREF0659_A5436, pmz:HMPREF0659_A5597

Subsystem: Biotin metabolism